One subsystem of YK0002 (franciscozorrilla/melanie_screen_GEMs), a genome-scale metabolic model of an organism or community that the file does not name: 93 reactions and 70 genes.
The model file names no subsystems; reactions are grouped by the subsystem or pathway that their identifiers have in BiGG, VMH, KEGG or MetaCyc, so a group may be only a fragment of its pathway.

1. Acyl-carrier protein synthase, EC 2.7.8.7
   Apoprotein + CoA → Acyl carrier protein + H+ + Adenosine 3',5'-bisphosphate  (cytosol)
   Genes: NZ_CP030105_1_103

2. 4-amino-4-deoxychorismate synthase, EC 2.6.1.85
   Chorismate + L-Glutamine → 4-amino-4-deoxychorismate + L-Glutamate  (cytosol)
   Genes: NZ_CP030105_1_1018

3. 4-aminobenzoate synthase, EC 4.1.3.38
   4-amino-4-deoxychorismate → 4-Aminobenzoate + H+ + Pyruvate  (cytosol)
   Genes: NZ_CP030105_1_938

4. Dihydropteroate synthase, EC 2.5.1.15
   4-Aminobenzoate + 6-hydroxymethyl-dihydropterin pyrophosphate → Dihydropteroate + Diphosphate  (cytosol)
   Genes: NZ_CP030105_1_2362

5. Dihydrofolate synthase, EC 6.3.2.17
   ATP + Dihydropteroate + L-Glutamate → ADP + 7,8-Dihydrofolate + H+ + Phosphate  (cytosol)
   Genes: NZ_CP030105_1_1631 or NZ_CP030105_1_2364

6. Dihydrofolate reductase, EC 1.5.1.3
   7,8-Dihydrofolate + H+ + NADPH ⇌ NADP+ + 5,6,7,8-Tetrahydrofolate  (cytosol)
   Genes: NZ_CP030105_1_1266 or NZ_CP030105_1_1977

7. 1-deoxy-D-xylulose 5-phosphate synthase, EC 2.2.1.7
   Glyceraldehyde 3-phosphate + H+ + Pyruvate → CO2 + 1-deoxy-D-xylulose 5-phosphate  (cytosol)
   Genes: NZ_CP030105_1_1802

8. 1-deoxy-D-xylulose reductoisomerase, EC 1.1.1.267
   1-deoxy-D-xylulose 5-phosphate + H+ + NADPH → 2-C-methyl-D-erythritol 4-phosphate + NADP+  (cytosol)

9. 2-C-methyl-D-erythritol 4-phosphate cytidylyltransferase, EC 2.7.7.60
   2-C-methyl-D-erythritol 4-phosphate + CTP + H+ → 4-(cytidine 5'-diphospho)-2-C-methyl-D-erythritol + Diphosphate  (cytosol)
   Genes: NZ_CP030105_1_1255

10. 4-(cytidine 5'-diphospho)-2-C-methyl-D-erythritol kinase, EC 2.7.1.148
   4-(cytidine 5'-diphospho)-2-C-methyl-D-erythritol + ATP → 2-phospho-4-(cytidine 5'-diphospho)-2-C-methyl-D-erythritol + ADP + H+  (cytosol)
   Genes: NZ_CP030105_1_69

11. 2-C-methyl-D-erythritol 2,4-cyclodiphosphate synthase, EC 4.6.1.12
   2-phospho-4-(cytidine 5'-diphospho)-2-C-methyl-D-erythritol → 2-C-methyl-D-erythritol 2,4-cyclodiphosphate + CMP  (cytosol)

12. 2C-methyl-D-erythritol 2,4 cyclodiphosphate dehydratase
   2-C-methyl-D-erythritol 2,4-cyclodiphosphate + 2 Flavodoxin reduced + H+ → 2 Flavodoxin semi oxidized + 1-hydroxy-2-methyl-2-(E)-butenyl 4-diphosphate + H2O  (cytosol)
   Genes: NZ_CP030105_1_1950

13. 1-hydroxy-2-methyl-2-(E)-butenyl 4-diphosphate reductase (dmpp), EC 1.17.1.2
   H+ + 1-hydroxy-2-methyl-2-(E)-butenyl 4-diphosphate + NADH → Dimethylallyl diphosphate + H2O + NAD+  (cytosol)
   Genes: NZ_CP030105_1_1276

14. Dimethylallyltranstransferase, EC 2.5.1.1
   Dimethylallyl diphosphate + Isopentenyl diphosphate → Geranyl diphosphate + Diphosphate  (cytosol)
   Genes: NZ_CP030105_1_976

15. Geranyltranstransferase, EC 2.5.1.10
   Geranyl diphosphate + Isopentenyl diphosphate → Farnesyl diphosphate + Diphosphate  (cytosol)
   Genes: NZ_CP030105_1_2334 or NZ_CP030105_1_976

16. Octaprenyl pyrophosphate synthase, EC 2.5.1.90
   Farnesyl diphosphate + 5 Isopentenyl diphosphate → All-trans-Octaprenyl diphosphate + 5 Diphosphate  (cytosol)

17. 1,4-dihydroxy-2-naphthoate octaprenyltransferase
   1,4-Dihydroxy-2-naphthoate + All-trans-Octaprenyl diphosphate → 2-Demethylmenaquinone 8 + CO2 + H+ + Diphosphate  (cytosol)
   Genes: NZ_CP030105_1_568

18. Isopentenyl-diphosphate D-isomerase, EC 5.3.3.2
   Isopentenyl diphosphate ⇌ Dimethylallyl diphosphate  (cytosol)
   Genes: NZ_CP030105_1_1150

19. 1-hydroxy-2-methyl-2-(E)-butenyl 4-diphosphate reductase (ipdp), EC 1.17.1.2
   H+ + 1-hydroxy-2-methyl-2-(E)-butenyl 4-diphosphate + NADH → H2O + Isopentenyl diphosphate + NAD+  (cytosol)
   Genes: NZ_CP030105_1_1276

20. O-Phospho-4-hydroxy-L-threonine:2-oxoglutarate aminotransferase, EC 2.6.1.52
   L-Glutamate + 2-Oxo-3-hydroxy-4-phosphobutanoate ⇌ 2-Oxoglutarate + O-Phospho-4-hydroxy-L-threonine  (cytosol)
   Genes: NZ_CP030105_1_2843

21. 4-Hydroxy-L-threonine synthase, EC 4.2.3.1
   H2O + O-Phospho-4-hydroxy-L-threonine → 4-Hydroxy-L-threonine + Phosphate  (cytosol)
   Genes: NZ_CP030105_1_1918

22. 4-Hydroxy-L-threonine kinase, EC 2.7.1
   4-Hydroxy-L-threonine + ATP → ADP + H+ + O-Phospho-4-hydroxy-L-threonine  (cytosol)

23. S-adenosylmethione:2-demthylmenaquinole methyltransferase (menaquinone 8), EC 2.1.1.163
   2-Demethylmenaquinol 8 + S-Adenosyl-L-methionine → S-Adenosyl-L-homocysteine + H+ + Menaquinol 8  (cytosol)

24. Biotin synthase, EC 2.8.1.6
   Dethiobiotin + 2 Sulfur ⇌ Biotin + Hydrogen sulfide  (cytosol)

25. 3,4-Dihydroxy-2-butanone-4-phosphate synthase, EC 4.1.99.12
   D-Ribulose 5-phosphate → 3,4-dihydroxy-2-butanone 4-phosphate + Formate + H+  (cytosol)
   Genes: NZ_CP030105_1_861

26. Riboflavin synthase, EC 2.5.1.78
   4-(1-D-Ribitylamino)-5-aminouracil + 3,4-dihydroxy-2-butanone 4-phosphate → 6,7-Dimethyl-8-(1-D-ribityl)lumazine + 2 H2O + Phosphate  (cytosol)
   Genes: NZ_CP030105_1_862 or (NZ_CP030105_1_860 and NZ_CP030105_1_862)

27. Riboflavin synthase, EC 2.5.1.9
   2 6,7-Dimethyl-8-(1-D-ribityl)lumazine → 4-(1-D-Ribitylamino)-5-aminouracil + Riboflavin  (cytosol)
   Genes: NZ_CP030105_1_862 or (NZ_CP030105_1_860 and NZ_CP030105_1_862)

28. Riboflavin kinase, EC 2.7.1.26
   ATP + Riboflavin → ADP + FMN + H+  (cytosol)
   Genes: NZ_CP030105_1_1385 or NZ_CP030105_1_2187

29. FMN adenylyltransferase, EC 2.7.7.2
   ATP + FMN + H+ → FAD + Diphosphate  (cytosol)
   Genes: NZ_CP030105_1_1385

30. FMN reductase, EC 1.5.1.42
   FMN + H+ + NADH → Reduced FMN + NAD+  (cytosol)
   Genes: NZ_CP030105_1_2320 or NZ_CP030105_1_2793

31. FMN reductase, EC 1.5.1.39
   FMN + H+ + NADPH → Reduced FMN + NADP+  (cytosol)
   Genes: NZ_CP030105_1_2320

32. Erythrose 4-phosphate dehydrogenase, EC 1.2.1.72
   D-Erythrose 4-phosphate + H2O + NAD+ ⇌ 4-Phospho-D-erythronate + 2 H+ + NADH  (cytosol)

33. Erythronate 4-phosphate (4per) dehydrogenase, EC 1.1.1.290
   4-Phospho-D-erythronate + NAD+ ⇌ H+ + NADH + 2-Oxo-3-hydroxy-4-phosphobutanoate  (cytosol)

34. Glutathione oxidoreductase, EC 1.8.1.7
   Oxidized glutathione + H+ + NADPH ⇌ 2 Reduced glutathione + NADP+  (cytosol)
   Genes: NZ_CP030105_1_1249 or NZ_CP030105_1_2337 or NZ_CP030105_1_2990 or NZ_CP030105_1_666

35. GTP cyclohydrolase I, EC 3.5.4.16
   GTP + H2O → 2-Amino-4-hydroxy-6-(erythro-1,2,3-trihydroxypropyl)dihydropteridine triphosphate + Formate + H+  (cytosol)
   Genes: NZ_CP030105_1_2365

36. Dihydroneopterin triphosphate pyrophosphatase, EC 3.6.1.67
   2-Amino-4-hydroxy-6-(erythro-1,2,3-trihydroxypropyl)dihydropteridine triphosphate + H2O → Dihydroneopterin monophosphate + H+ + Diphosphate  (cytosol)
   Genes: NZ_CP030105_1_1279 or NZ_CP030105_1_389 or NZ_CP030105_1_62

37. Dihydroneopterin monophosphate dephosphorylase, EC 3.6.1.-
   Dihydroneopterin monophosphate + H2O → Dihydroneopterin + Phosphate  (cytosol)
   Genes: NZ_CP030105_1_1279

38. Dihydroneopterin aldolase reversible, EC 4.1.2.25
   Dihydroneopterin ⇌ 6-hydroxymethyl dihydropterin + Glycolaldehyde  (cytosol)
   Genes: NZ_CP030105_1_2539

39. 6-hydroxymethyl-dihydropterin pyrophosphokinase, EC 2.7.6.3
   6-hydroxymethyl dihydropterin + ATP → 6-hydroxymethyl-dihydropterin pyrophosphate + AMP + H+  (cytosol)
   Genes: NZ_CP030105_1_2366

40. GTP cyclohydrolase II (25drapp), EC 3.5.4.25
   GTP + 3 H2O → 2,5-Diamino-6-(ribosylamino)-4-(3H)-pyrimidinone 5'-phosphate + Formate + 2 H+ + Diphosphate  (cytosol)
   Genes: NZ_CP030105_1_861

41. Diaminohydroxyphosphoribosylaminopryrimidine deaminase (25drapp), EC 3.5.4.26
   2,5-Diamino-6-(ribosylamino)-4-(3H)-pyrimidinone 5'-phosphate + H+ + H2O → 5-Amino-6-(5'-phosphoribosylamino)uracil + Ammonium  (cytosol)

42. 5-amino-6-(5-phosphoribosylamino)uracil reductase, EC 1.1.1.193
   5-Amino-6-(5'-phosphoribosylamino)uracil + H+ + NADPH → 5-Amino-6-(5'-phosphoribitylamino)uracil + NADP+  (cytosol)
   Genes: NZ_CP030105_1_859 or NZ_CP030105_1_862

43. Pyrimidine phosphatase, EC 3.1.3.-
   5-Amino-6-(5'-phosphoribitylamino)uracil + H2O → 4-(1-D-Ribitylamino)-5-aminouracil + Phosphate  (cytosol)
   Genes: NZ_CP030105_1_862

44. GTP diphosphokinase, EC 2.7.6.5
   ATP + GTP → AMP + Guanosine 3'-diphosphate 5'-triphosphate + H+  (cytosol)
   Genes: NZ_CP030105_1_1366 or NZ_CP030105_1_1547

45. Guanosine 3'-diphosphate 5'-triphosphate 3'-diphosphatase, EC 3.1.7.2
   Guanosine 3'-diphosphate 5'-triphosphate + H2O → GTP + Diphosphate  (cytosol)

46. Hydroxyethylthiazole kinase, EC 2.7.1.50
   4-Methyl-5-(2-hydroxyethyl)-thiazole + ATP → 4-Methyl-5-(2-phosphoethyl)-thiazole + ADP + H+  (cytosol)
   Genes: NZ_CP030105_1_2763

47. Thiamine-phosphate diphosphorylase, EC 2.5.1.3
   2-Methyl-4-amino-5-hydroxymethylpyrimidine diphosphate + 4-Methyl-5-(2-phosphoethyl)-thiazole + H+ → Diphosphate + Thiamin monophosphate  (cytosol)
   Genes: NZ_CP030105_1_2764 or NZ_CP030105_1_2765

48. Thiamine-phosphate kinase, EC 2.7.4.16
   ATP + Thiamin monophosphate → ADP + Thiamine diphosphate  (cytosol)

49. Thiamin pyrophosphatase, EC 3.6.1.15
   H2O + Thiamine diphosphate → H+ + Phosphate + Thiamin monophosphate  (cytosol)
   Genes: NZ_CP030105_1_356

50. Acidphosphatase, EC 3.1.3.2
   2 H2O + Thiamine diphosphate → H+ + 2 Phosphate + Thiamin  (cytosol)

51. Hydroxymethylpyrimidine kinase (ATP), EC 2.7.1.49
   4-Amino-5-hydroxymethyl-2-methylpyrimidine + ATP → 4-Amino-2-methyl-5-phosphomethylpyrimidine + ADP + H+  (cytosol)
   Genes: NZ_CP030105_1_2764 or NZ_CP030105_1_355

52. Phosphomethylpyrimidine kinase, EC 2.7.4.7
   4-Amino-2-methyl-5-phosphomethylpyrimidine + ATP → 2-Methyl-4-amino-5-hydroxymethylpyrimidine diphosphate + ADP  (cytosol)
   Genes: NZ_CP030105_1_2764 or NZ_CP030105_1_355

53. 2-Methyl-4-amino-5-hydroxymethylpyrimidine diphosphatase
   2-Methyl-4-amino-5-hydroxymethylpyrimidine diphosphate + H2O → 4-Amino-2-methyl-5-phosphomethylpyrimidine + H+ + Phosphate  (cytosol)
   Genes: NZ_CP030105_1_1796 or NZ_CP030105_1_1944 or NZ_CP030105_1_356

54. 3-methyl-2-oxobutanoate hydroxymethyltransferase, EC 2.1.2.11
   3-Methyl-2-oxobutanoate + H2O + 5,10-Methylenetetrahydrofolate → 2-Dehydropantoate + 5,6,7,8-Tetrahydrofolate  (cytosol)

55. 2-dehydropantoate 2-reductase, EC 1.1.1.169
   2-Dehydropantoate + H+ + NADPH → NADP+ + (R)-Pantoate  (cytosol)
   Genes: NZ_CP030105_1_1945

56. Pantothenate synthase, EC 6.3.2.1
   Beta-Alanine + ATP + (R)-Pantoate → AMP + H+ + (R)-Pantothenate + Diphosphate  (cytosol)

57. Pantothenate kinase, EC 2.7.1.33
   ATP + (R)-Pantothenate → D-4'-Phosphopantothenate + ADP + H+  (cytosol)
   Genes: NZ_CP030105_1_397

58. Phosphopantothenate-cysteine ligase, EC 6.3.2.5
   D-4'-Phosphopantothenate + CTP + L-Cysteine → N-((R)-4-Phosphopantothenoyl)-L-cysteine + CMP + H+ + Diphosphate  (cytosol)
   Genes: NZ_CP030105_1_987

59. Phosphopantothenoylcysteine decarboxylase, EC 4.1.1.36
   N-((R)-4-Phosphopantothenoyl)-L-cysteine + H+ → CO2 + Pantetheine 4'-phosphate  (cytosol)
   Genes: NZ_CP030105_1_987

60. Pantetheine-phosphate adenylyltransferase, EC 2.7.7.3
   ATP + H+ + Pantetheine 4'-phosphate → Dephospho-CoA + Diphosphate  (cytosol)
   Genes: NZ_CP030105_1_1473

61. Dephospho-CoA kinase, EC 2.7.1.24
   ATP + Dephospho-CoA → ADP + CoA + H+  (cytosol)
   Genes: NZ_CP030105_1_897

62. NAD diphosphatase, EC 3.6.1.9
   H2O + NAD+ → AMP + 2 H+ + NMN  (cytosol)
   Genes: NZ_CP030105_1_2224 or NZ_CP030105_1_575

63. Nicotinamide-nucleotide adenylyltransferase, EC 2.7.7.18
   ATP + H+ + NMN → NAD+ + Diphosphate  (cytosol)
   Genes: NZ_CP030105_1_915

64. NAD kinase, EC 2.7.1.23
   ATP + NAD+ → ADP + H+ + NADP+  (cytosol)
   Genes: NZ_CP030105_1_1546

65. NAD nucleosidase, EC 3.5.1.-
   H2O + NAD+ → ADPribose + H+ + Nicotinamide  (cytosol)

66. Nicotinamidase, EC 3.5.1.19
   H2O + Nicotinamide → Nicotinate + Ammonium  (cytosol)
   Genes: NZ_CP030105_1_1803

67. NADP phosphatase, EC 3.1.3.-
   H2O + NADP+ → NAD+ + Phosphate  (cytosol)

68. NAD synthase (nh3), EC 6.3.1.5
   ATP + Deamino-NAD+ + Ammonium → AMP + H+ + NAD+ + Diphosphate  (cytosol)
   Genes: NZ_CP030105_1_150 or NZ_CP030105_1_2761

69. Naphthoate synthase, EC 4.1.3.36
   O-Succinylbenzoyl-CoA → CoA + 1,4-Dihydroxy-2-naphthoate  (cytosol)

70. Octanoate non-lipoylated apo domain ligase
   ATP + H+ + Octanoate (n-C8:0) → AMP + Octanoate (protein bound) + Diphosphate  (cytosol)
   Genes: NZ_CP030105_1_1895

71. Lipoate synthase
   [4Fe-4S] iron-sulfur cluster + 2 S-Adenosyl-L-methionine + H+ + NAD+ + Octanoate (protein bound) → [2Fe-2S] iron-sulfur cluster + 2 5'-Deoxyadenosine + 2 Fe2+ + Lipoate (protein bound) + 2 L-Methionine + NADH  (cytosol)

72. Biotin synthase
   [2Fe-2S] iron-sulfur cluster + S-Adenosyl-L-methionine + Dethiobiotin → [2Fe-1S] desulfurated iron-sulfur cluster + Biotin + 5'-Deoxyadenosine + H+ + L-Methionine  (cytosol)

73. ISC [2Fe-2S] regeneration
   [2Fe-1S] desulfurated iron-sulfur cluster + IscS with bound sulfur + IscU scaffold protein → 4 H+ + IscS sulfur acceptor protein + IscU with bound [2Fe-2S] cluster  (cytosol)
   Genes: NZ_CP030105_1_1508 or NZ_CP030105_1_1637 or (NZ_CP030105_1_1508 and NZ_CP030105_1_890)

74. ISC Cysteine desulfuration
   L-Cysteine + IscS sulfur acceptor protein → L-Alanine + IscS with bound sulfur  (cytosol)
   Genes: NZ_CP030105_1_1508 or NZ_CP030105_1_1637

75. Alanine transaminase
   L-Alanine + Pyridoxal 5'-phosphate → Pyridoxamine 5'-phosphate + Pyruvate  (cytosol)
   Genes: NZ_CP030105_1_1682

76. Pyridoxamine 5'-phosphate oxidase, EC 1.4.3.5
   H2O + O2 + Pyridoxamine 5'-phosphate → Hydrogen peroxide + Ammonium + Pyridoxal 5'-phosphate  (cytosol)

77. D-alanine transaminase
   D-Alanine + Pyridoxal 5'-phosphate → Pyridoxamine 5'-phosphate + Pyruvate  (cytosol)
   Genes: NZ_CP030105_1_1682

78. Pyridoxal 5-phosphate phosphatase, EC 3.1.3.74
   H2O + Pyridoxal 5'-phosphate → Phosphate + Pyridoxal  (cytosol)
   Genes: NZ_CP030105_1_1944 or NZ_CP030105_1_2698 or NZ_CP030105_1_306

79. Pyridoxal kinase, EC 2.7.1.35
   ATP + Pyridoxal → ADP + H+ + Pyridoxal 5'-phosphate  (cytosol)

80. ISC [2Fe-2S] Synthesis II
   FADH2 + 2 Fe2+ + 2 IscS with bound sulfur + IscU with bound [2Fe-2S] cluster → FAD + 6 H+ + 2 IscS sulfur acceptor protein + IscU with two bound [2Fe-2S] clusters  (cytosol)
   Genes: NZ_CP030105_1_1508 or NZ_CP030105_1_1637 or (NZ_CP030105_1_1508 and NZ_CP030105_1_890)

81. ISC [4Fe-4S] Reduction
   FADH2 + 2 H+ + IscU with two bound [2Fe-2S] clusters → FAD + IscU with bound [4Fe-4S] cluster  (cytosol)
   Genes: NZ_CP030105_1_1508 or NZ_CP030105_1_1637 or NZ_CP030105_1_890

82. ISC [4Fe-4S] Transfer
   4 H+ + IscU with bound [4Fe-4S] cluster → [4Fe-4S] iron-sulfur cluster + IscU scaffold protein  (cytosol)
   Genes: NZ_CP030105_1_1508 or NZ_CP030105_1_1637 or NZ_CP030105_1_890

83. ISC [2Fe-2S] Transfer
   4 H+ + IscU with bound [2Fe-2S] cluster → [2Fe-2S] iron-sulfur cluster + IscU scaffold protein  (cytosol)
   Genes: NZ_CP030105_1_1508 or NZ_CP030105_1_1637 or NZ_CP030105_1_890

84. SUF [2Fe-2S] regeneration
   [2Fe-1S] desulfurated iron-sulfur cluster + ATP + H2O + SufBCD scaffold complex + SufSE with bound sulfur → ADP + 5 H+ + Phosphate + SufBCD with bound [2Fe-2S] cluster + SufSE sulfur acceptor complex  (cytosol)
   Genes: NZ_CP030105_1_887 or (NZ_CP030105_1_887 and NZ_CP030105_1_889) or (NZ_CP030105_1_887 and NZ_CP030105_1_891) or (NZ_CP030105_1_887 and NZ_CP030105_1_889 and NZ_CP030105_1_891)

85. SUF [2Fe-2S] Synthesis II
   ATP + FADH2 + 2 Fe2+ + H2O + SufBCD with bound [2Fe-2S] cluster + 2 SufSE with bound sulfur → ADP + FAD + 7 H+ + Phosphate + SufBCD with two bound [2Fe-2S] clusters + 2 SufSE sulfur acceptor complex  (cytosol)
   Genes: NZ_CP030105_1_887 or (NZ_CP030105_1_887 and NZ_CP030105_1_889) or (NZ_CP030105_1_887 and NZ_CP030105_1_891) or (NZ_CP030105_1_887 and NZ_CP030105_1_889 and NZ_CP030105_1_891)

86. SUF [4Fe-4S] Reduction
   FADH2 + 2 H+ + SufBCD with two bound [2Fe-2S] clusters → FAD + SufBCD with bound [4Fe-4S] cluster  (cytosol)
   Genes: NZ_CP030105_1_887 or (NZ_CP030105_1_887 and NZ_CP030105_1_891)

87. SUF [4Fe-4S] Transfer
   4 H+ + SufBCD with bound [4Fe-4S] cluster → [4Fe-4S] iron-sulfur cluster + SufBCD scaffold complex  (cytosol)
   Genes: NZ_CP030105_1_887 and NZ_CP030105_1_891

88. SUF Cysteine desulfuration
   L-Cysteine + SufSE sulfur acceptor complex → L-Alanine + SufSE with bound sulfur  (cytosol)
   Genes: NZ_CP030105_1_889

89. SUF [2Fe-2S] Transfer
   4 H+ + SufBCD with bound [2Fe-2S] cluster → [2Fe-2S] iron-sulfur cluster + SufBCD scaffold complex  (cytosol)
   Genes: NZ_CP030105_1_887 and NZ_CP030105_1_891

90. 5'-deoxyadenosine nuclosidase
   5'-Deoxyadenosine + H2O → 5'-deoxyribose + Adenine  (cytosol)
   Genes: NZ_CP030105_1_1509

91. Ribosylnicotinamide kinase, EC 2.7.1.22
   ATP + N Ribosylnicotinamide C11H15N2O5 → ADP + H+ + NMN  (cytosol)
   Genes: NZ_CP030105_1_449

92. Pyridoxine 5-phosphate phosphatase, EC 3.1.3.74
   H2O + Pyridoxine 5'-phosphate → Phosphate + Pyridoxine  (cytosol)
   Genes: NZ_CP030105_1_306

93. Pyridoxine kinase, EC 2.7.1.35
   ATP + Pyridoxine → ADP + H+ + Pyridoxine 5'-phosphate  (cytosol)

Genes: NZ_CP030105_1_1796, NZ_CP030105_1_1944, NZ_CP030105_1_356, NZ_CP030105_1_1918, NZ_CP030105_1_1509, NZ_CP030105_1_103, NZ_CP030105_1_938, NZ_CP030105_1_1018, NZ_CP030105_1_1682, NZ_CP030105_1_859, NZ_CP030105_1_862, NZ_CP030105_1_69, NZ_CP030105_1_861, NZ_CP030105_1_1266, NZ_CP030105_1_1977, NZ_CP030105_1_1631, NZ_CP030105_1_2364, NZ_CP030105_1_568, NZ_CP030105_1_2539, NZ_CP030105_1_2362, NZ_CP030105_1_976, NZ_CP030105_1_1276, NZ_CP030105_1_1279, NZ_CP030105_1_389, NZ_CP030105_1_62, NZ_CP030105_1_897, NZ_CP030105_1_1945, NZ_CP030105_1_1802, NZ_CP030105_1_1385, NZ_CP030105_1_2320, NZ_CP030105_1_2793, NZ_CP030105_1_2334, NZ_CP030105_1_1249, NZ_CP030105_1_2337, NZ_CP030105_1_2990, NZ_CP030105_1_666, NZ_CP030105_1_2365, NZ_CP030105_1_1366, NZ_CP030105_1_1547, NZ_CP030105_1_2763, NZ_CP030105_1_2764, NZ_CP030105_1_355, NZ_CP030105_1_2366, NZ_CP030105_1_1508, NZ_CP030105_1_1637, NZ_CP030105_1_890, NZ_CP030105_1_1150, NZ_CP030105_1_1950, NZ_CP030105_1_1255, NZ_CP030105_1_2224, NZ_CP030105_1_575, NZ_CP030105_1_1546, NZ_CP030105_1_150, NZ_CP030105_1_2761, NZ_CP030105_1_915, NZ_CP030105_1_1803, NZ_CP030105_1_1895, NZ_CP030105_1_2843, NZ_CP030105_1_306, NZ_CP030105_1_397, NZ_CP030105_1_987, NZ_CP030105_1_1473, NZ_CP030105_1_2698, NZ_CP030105_1_2187, NZ_CP030105_1_860, NZ_CP030105_1_449, NZ_CP030105_1_887, NZ_CP030105_1_889, NZ_CP030105_1_891, NZ_CP030105_1_2765

Subsystem: Cofactor and Prosthetic Group Biosynthesis